One subsystem of BiGGr 316435_58, a genome-scale metabolic model of Escherichia coli Nissle 1917 (genome 316435.58): 128 reactions and 81 genes.
The model file names no subsystems; reactions are grouped by the subsystem or pathway that their identifiers have in BiGG, VMH, KEGG or MetaCyc, so a group may be only a fragment of its pathway.

1. Ap5A hydrolase, EC 3.6.1.61
   P(1),P(5)-bis(5'-adenosyl) pentaphosphate(5-) + water => ADP(3-) + ATP(4-) + 2 hydron  (cytosol)
   Genes: KGLFJDOJ_03310

2. nucleoside-diphosphate kinase (ATP:dGDP), EC 2.7.4.6
   ATP(4-) + dGDP(3-) <=> ADP(3-) + dGTP(4-)  (cytosol)
   Genes: KGLFJDOJ_03764 or KGLFJDOJ_01172

3. nucleoside-diphosphate kinase (ATP:dUDP), EC 2.7.4.6
   ATP(4-) + dUDP(3-) <=> ADP(3-) + dUTP(4-)  (cytosol)
   Genes: KGLFJDOJ_03764 or KGLFJDOJ_01172

4. nucleoside-diphosphate kinase (ATP:dADP), EC 2.7.4.6
   ATP(4-) + dADP(3-) <=> ADP(3-) + dATP(4-)  (cytosol)
   Genes: KGLFJDOJ_03764 or KGLFJDOJ_01172

5. adentylate kinase (ITP)
   adenosine 5'-monophosphate(2-) + ITP(4-) <=> ADP(3-) + IDP(3-)  (cytosol)
   Genes: KGLFJDOJ_03764

6. UMP kinase, EC 2.7.4.14, 2.7.4.22, 2.7.4.4
   ATP(4-) + uridine 5'-monophosphate(2-) <=> ADP(3-) + UDP(3-)  (cytosol)
   Genes: KGLFJDOJ_04143 or KGLFJDOJ_03434

7. nucleoside-diphosphate kinase (ATP:dCDP), EC 2.7.4.6
   ATP(4-) + dCDP(3-) <=> ADP(3-) + dCTP(4-)  (cytosol)
   Genes: KGLFJDOJ_03764 or KGLFJDOJ_01172

8. adenylate kinase, EC 2.7.4.3
   adenosine 5'-monophosphate(2-) + ATP(4-) <=> 2 ADP(3-)  (cytosol)
   Genes: KGLFJDOJ_03764

9. nucleoside-diphosphate kinase (ATP:UDP), EC 2.7.4.6
   ATP(4-) + UDP(3-) <=> ADP(3-) + UTP(4-)  (cytosol)
   Genes: KGLFJDOJ_03764 or KGLFJDOJ_01172

10. nucleoside-diphosphate kinase (ATP:CDP), EC 2.7.4.6
   ATP(4-) + CDP(3-) <=> ADP(3-) + CTP(4-)  (cytosol)
   Genes: KGLFJDOJ_01172 or KGLFJDOJ_03764

11. nucleoside-diphosphate kinase (ATP:dTDP), EC 2.7.4.6
   ATP(4-) + dTDP(3-) <=> ADP(3-) + dTTP(4-)  (cytosol)
   Genes: KGLFJDOJ_03764 or KGLFJDOJ_01172

12. deoxyguanylate kinase (dGMP:ATP), EC 2.7.4.12, 2.7.4.13, 2.7.4.8
   ATP(4-) + 2'-deoxyguanosine 5'-monophosphate(2-) <=> ADP(3-) + dGDP(3-)  (cytosol)
   Genes: KGLFJDOJ_02381

13. dTMP kinase, EC 2.7.4.12, 2.7.4.13, 2.7.4.9
   ATP(4-) + dTMP(2-) <=> ADP(3-) + dTDP(3-)  (cytosol)
   Genes: KGLFJDOJ_04422

14. nucleoside-diphosphate kinase (ATP:GDP), EC 2.7.4.6
   ATP(4-) + GDP(3-) <=> ADP(3-) + GTP(4-)  (cytosol)
   Genes: KGLFJDOJ_03764 or KGLFJDOJ_01172

15. adentylate kinase (GTP), EC 2.7.4.10, 2.7.4.4
   adenosine 5'-monophosphate(2-) + GTP(4-) <=> ADP(3-) + GDP(3-)  (cytosol)
   Genes: KGLFJDOJ_03764

16. cytidylate kinase (CMP), EC 2.7.4.14, 2.7.4.25
   ATP(4-) + cytidine 5'-monophosphate(2-) <=> ADP(3-) + CDP(3-)  (cytosol)
   Genes: KGLFJDOJ_04143

17. cytidylate kinase (dCMP), EC 2.7.4.13, 2.7.4.14, 2.7.4.25
   ATP(4-) + 2'-deoxycytosine 5'-monophosphate(2-) <=> ADP(3-) + dCDP(3-)  (cytosol)
   Genes: KGLFJDOJ_04143

18. guanylate kinase (GMP:ATP), EC 2.7.4.8
   ATP(4-) + guanosine 5'-monophosphate(2-) <=> ADP(3-) + GDP(3-)  (cytosol)
   Genes: KGLFJDOJ_02381

19. deoxyadenylate kinase, EC 2.7.4.11, 2.7.4.13, 2.7.4.3
   ATP(4-) + 2'-deoxyadenosine 5'-monophosphate(2-) <=> ADP(3-) + dADP(3-)  (cytosol)
   Genes: KGLFJDOJ_03764

20. nucleoside-diphosphatase (GDP), EC 3.6.1.42, 3.6.1.5, 3.6.1.6
   GDP(3-) + water => guanosine 5'-monophosphate(2-) + hydron + hydrogenphosphate  (cytosol)
   Genes: KGLFJDOJ_04458 or KGLFJDOJ_02350

21. 5'-nucleotidase (GMP), EC 3.1.3.5
   guanosine 5'-monophosphate(2-) + water => guanosine + hydrogenphosphate  (cytosol)
   Genes: KGLFJDOJ_01360 or KGLFJDOJ_02116 or KGLFJDOJ_03915

22. purine-nucleoside phosphorylase (Guanosine), EC 2.4.2.1, 2.4.2.15
   guanosine + hydrogenphosphate <=> guanine + alpha-D-ribose 1-phosphate(2-)  (cytosol)
   Genes: KGLFJDOJ_01078 or KGLFJDOJ_03243

23. guanine phosphoribosyltransferase, EC 2.4.2.22, 2.4.2.7, 2.4.2.8
   guanine + 5-O-phosphonato-alpha-D-ribofuranosyl diphosphate(5-) => guanosine 5'-monophosphate(2-) + diphosphate(3-)  (cytosol)
   Genes: KGLFJDOJ_03389 or KGLFJDOJ_03582

24. nicotinate-nucleotide adenylyltransferase, EC 2.7.7.1, 2.7.7.18
   ATP(4-) + hydron + nicotinate D-ribonucleotide(2-) <=> deamido-NAD(2-) + diphosphate(3-)  (cytosol)
   Genes: KGLFJDOJ_03890

25. purine-nucleoside phosphorylase (Deoxyguanosine), EC 2.4.2.1, 2.4.2.4
   2'-deoxyguanosine + hydrogenphosphate <=> 2-deoxy-alpha-D-ribose 1-phosphate(2-) + guanine  (cytosol)
   Genes: KGLFJDOJ_01078 or KGLFJDOJ_03243

26. thymidine phosphorylase, EC 2.4.2.2, 2.4.2.4
   hydrogenphosphate + thymidine <=> 2-deoxy-alpha-D-ribose 1-phosphate(2-) + thymine  (cytosol)
   Genes: KGLFJDOJ_03241

27. purine-nucleoside phosphorylase (Deoxyinosine), EC 2.4.2.1, 2.4.2.4
   2'-deoxyinosine + hydrogenphosphate <=> 2-deoxy-alpha-D-ribose 1-phosphate(2-) + hypoxanthine  (cytosol)
   Genes: KGLFJDOJ_03243 or KGLFJDOJ_01078

28. hypoxanthine phosphoribosyltransferase (Hypoxanthine), EC 2.4.2.8
   hypoxanthine + 5-O-phosphonato-alpha-D-ribofuranosyl diphosphate(5-) => IMP(2-) + diphosphate(3-)  (cytosol)
   Genes: KGLFJDOJ_03582 or KGLFJDOJ_03389

29. 5'-nucleotidase (IMP), EC 3.1.3.5, 3.1.3.99
   water + IMP(2-) => inosine + hydrogenphosphate  (cytosol)
   Genes: KGLFJDOJ_01360 or KGLFJDOJ_02116

30. purine-nucleoside phosphorylase (Inosine), EC 2.4.2.1, 2.4.2.15
   inosine + hydrogenphosphate <=> hypoxanthine + alpha-D-ribose 1-phosphate(2-)  (cytosol)
   Genes: KGLFJDOJ_01078 or KGLFJDOJ_03243

31. hypoxanthine dehydrogenase, EC 1.17.1.4
   water + hypoxanthine + NAD(1-) => hydron + NADH(2-) + 7H-xanthine  (cytosol)
   Genes: KGLFJDOJ_01484 and KGLFJDOJ_01485 and KGLFJDOJ_01486

32. Adenosine deaminase, EC 3.5.4.4
   adenosine + water + hydron => inosine + ammonium  (cytosol)
   Genes: KGLFJDOJ_00166

33. insosine kinase, EC 2.7.1.73
   ATP(4-) + inosine => ADP(3-) + hydron + IMP(2-)  (cytosol)
   Genes: KGLFJDOJ_03767

34. Deoxyadenosine deaminase, EC 3.5.4.4
   2'-deoxyadenosine + water + hydron => 2'-deoxyinosine + ammonium  (cytosol)
   Genes: KGLFJDOJ_00166

35. adenine deaminase, EC 3.5.4.2
   adenine + water + hydron => hypoxanthine + ammonium  (cytosol)
   Genes: KGLFJDOJ_02426

36. cytidine deaminase, EC 3.5.4.5
   cytidine + water + hydron => ammonium + uridine  (cytosol)
   Genes: KGLFJDOJ_00813

37. pyrimidine-nucleoside phosphorylase (uracil), EC 2.4.2.2, 2.4.2.3
   hydrogenphosphate + uridine <=> alpha-D-ribose 1-phosphate(2-) + uracil  (cytosol)
   Genes: KGLFJDOJ_02600

38. purine-nucleoside phosphorylase (Adenosine), EC 2.4.2.1
   adenosine + hydrogenphosphate <=> adenine + alpha-D-ribose 1-phosphate(2-)  (cytosol)
   Genes: KGLFJDOJ_03243

39. adenine phosphoribosyltransferase, EC 2.4.2.7, 2.4.2.8
   adenine + 5-O-phosphonato-alpha-D-ribofuranosyl diphosphate(5-) => adenosine 5'-monophosphate(2-) + diphosphate(3-)  (cytosol)
   Genes: KGLFJDOJ_03759

40. 5'-nucleotidase (AMP), EC 3.1.3.5
   adenosine 5'-monophosphate(2-) + water => adenosine + hydrogenphosphate  (cytosol)
   Genes: KGLFJDOJ_01360 or KGLFJDOJ_02116 or KGLFJDOJ_03915

41. adenosine kinase, EC 2.7.1.20, 2.7.1.74
   adenosine + ATP(4-) => ADP(3-) + adenosine 5'-monophosphate(2-) + hydron  (cytosol)
   Genes: KGLFJDOJ_03764

42. AMP nucleosidase, EC 3.2.2.4
   adenosine 5'-monophosphate(2-) + water => adenine + D-ribofuranose 5-phosphate(2-)  (cytosol)
   Genes: KGLFJDOJ_00603

43. deoxycytidine deaminase, EC 3.5.4.5
   2'-deoxycytidine + water + hydron => 2'-deoxyuridine + ammonium  (cytosol)
   Genes: KGLFJDOJ_00813

44. deoxyuridine kinase (ATP:Deoxyuridine), EC 2.7.1.145, 2.7.1.21
   ATP(4-) + 2'-deoxyuridine => ADP(3-) + dUMP(2-) + hydron  (cytosol)
   Genes: KGLFJDOJ_04604

45. thymidylate synthase, EC 2.1.1.45
   dUMP(2-) + (6R)-5,10-methylenetetrahydrofolate(2-) => dihydrofolate(2-) + dTMP(2-)  (cytosol)
   Genes: KGLFJDOJ_01462

46. 5'-nucleotidase (dTMP), EC 3.1.3.35, 3.1.3.5, 3.1.3.89
   dTMP(2-) + water => hydrogenphosphate + thymidine  (cytosol)
   Genes: KGLFJDOJ_01360 or KGLFJDOJ_03232 or KGLFJDOJ_00976

47. thymidine kinase (ATP:thymidine), EC 2.7.1.145, 2.7.1.21
   ATP(4-) + thymidine => ADP(3-) + dTMP(2-) + hydron  (cytosol)
   Genes: KGLFJDOJ_04604

48. dCTP deaminase, EC 3.5.4.13
   dCTP(4-) + water + hydron => dUTP(4-) + ammonium  (cytosol)
   Genes: KGLFJDOJ_00736

49. dUTP diphosphatase, EC 3.6.1.-, 3.6.1.23, 3.6.1.9
   dUTP(4-) + water => dUMP(2-) + hydron + diphosphate(3-)  (cytosol)
   Genes: KGLFJDOJ_02373 or KGLFJDOJ_00938

50. 5'-nucleotidase (dUMP), EC 3.1.3.5, 3.1.3.89
   dUMP(2-) + water => 2'-deoxyuridine + hydrogenphosphate  (cytosol)
   Genes: KGLFJDOJ_01360 or KGLFJDOJ_03232 or KGLFJDOJ_00976

51. Cytosine deaminase, EC 3.5.4.1
   cytosine + water + hydron => ammonium + uracil  (cytosol)
   Genes: KGLFJDOJ_03648

52. uracil phosphoribosyltransferase, EC 2.4.2.9
   5-O-phosphonato-alpha-D-ribofuranosyl diphosphate(5-) + uracil => diphosphate(3-) + uridine 5'-monophosphate(2-)  (cytosol)
   Genes: KGLFJDOJ_01148

53. 5'-nucleotidase (UMP), EC 3.1.3.5
   water + uridine 5'-monophosphate(2-) => hydrogenphosphate + uridine  (cytosol)
   Genes: KGLFJDOJ_01360 or KGLFJDOJ_03232 or KGLFJDOJ_03915

54. uridine kinase (GTP:Uridine), EC 2.7.1.48
   GTP(4-) + uridine => GDP(3-) + hydron + uridine 5'-monophosphate(2-)  (cytosol)
   Genes: KGLFJDOJ_00737

55. Pyruvate Kinase (Anaerobic, GTP forming), EC 2.7.1.40
   GDP(3-) + hydron + phosphonatoenolpyruvate => GTP(4-) + pyruvate  (cytosol)
   Genes: KGLFJDOJ_00394

56. Nucleoside triphosphate tripolyhydrolase
   GTP(4-) + water => guanosine + triphosphate(4-)  (cytosol)
   Genes: KGLFJDOJ_03425

57. guanosine kinase, EC 2.7.1.73
   ATP(4-) + guanosine => ADP(3-) + guanosine 5'-monophosphate(2-) + hydron  (cytosol)
   Genes: KGLFJDOJ_03767

58. dihydrouracil dehydrogenase (NAD), EC 1.3.1.1
   5,6-dihydrouracil + NAD(1-) <=> hydron + NADH(2-) + uracil  (cytosol)
   Genes: KGLFJDOJ_00817 and KGLFJDOJ_00816

59. 3-aminoacrylate hydrolase, EC 3.5.1.-
   (Z)-3-aminoacrylate + water + hydron => 3-oxopropanoate + ammonium  (cytosol)
   Genes: KGLFJDOJ_04226

60. malonic semialdehyde reductase, EC 1.1.1.-, 1.1.1.298
   hydron + 3-oxopropanoate + NADPH(4-) => 3-hydroxypropionate + NADP(3-)  (cytosol)
   Genes: KGLFJDOJ_04225 or KGLFJDOJ_00117

61. Pyruvate Kinase (Anaerobic, CTP forming), EC 2.7.1.40
   CDP(3-) + hydron + phosphonatoenolpyruvate => CTP(4-) + pyruvate  (cytosol)
   Genes: KGLFJDOJ_00394

62. Nucleoside triphosphate pyrophosphorylase (ctp), EC 3.6.1.65, 3.6.1.8, 3.6.1.9
   CTP(4-) + water => cytidine 5'-monophosphate(2-) + hydron + diphosphate(3-)  (cytosol)
   Genes: KGLFJDOJ_00302 or KGLFJDOJ_01392

63. 5'-nucleotidase (CMP), EC 3.1.3.5, 3.1.3.91
   cytidine 5'-monophosphate(2-) + water => cytidine + hydrogenphosphate  (cytosol)
   Genes: KGLFJDOJ_01360 or KGLFJDOJ_03915

64. cytidine kinase (ATP), EC 2.7.1.213, 2.7.1.48
   ATP(4-) + cytidine => ADP(3-) + cytidine 5'-monophosphate(2-) + hydron  (cytosol)
   Genes: KGLFJDOJ_00737

65. CMP nucleosidase, EC 3.2.2.10
   cytidine 5'-monophosphate(2-) + water => cytosine + D-ribofuranose 5-phosphate(2-)  (cytosol)

66. Ap4A synthetase, EC 2.7.7
   2 ATP(4-) + hydron => P(1),P(4)-bis(5'-adenosyl) tetraphosphate(4-) + diphosphate(3-)  (cytosol)
   Genes: KGLFJDOJ_02945

67. Ap4A hydrolase, EC 3.6.1.41
   P(1),P(4)-bis(5'-adenosyl) tetraphosphate(4-) + water => 2 ADP(3-) + 2 hydron  (cytosol)
   Genes: KGLFJDOJ_03310

68. Pyruvate Kinase (Anaerobic, UTP forming), EC 2.7.1.40
   hydron + phosphonatoenolpyruvate + UDP(3-) => pyruvate + UTP(4-)  (cytosol)
   Genes: KGLFJDOJ_00394

69. Nucleoside triphosphate pyrophosphorylase (utp), EC 3.6.1.8, 3.6.1.9
   water + UTP(4-) => hydron + diphosphate(3-) + uridine 5'-monophosphate(2-)  (cytosol)
   Genes: KGLFJDOJ_01392 or KGLFJDOJ_01962

70. Pyruvate Kinase (Anaerobic, dTTP forming)
   dTDP(3-) + hydron + phosphonatoenolpyruvate => dTTP(4-) + pyruvate  (cytosol)
   Genes: KGLFJDOJ_00394

71. Nucleoside triphosphate pyrophosphorylase (dttp), EC 3.6.1.19, 3.6.1.9
   dTTP(4-) + water => dTMP(2-) + hydron + diphosphate(3-)  (cytosol)
   Genes: KGLFJDOJ_01392 or KGLFJDOJ_00938 or KGLFJDOJ_01962

72. pyrimidine oxygenase
   hydron + NADH(2-) + dioxygen + uracil => NAD(1-) + ureidoperacrylic acid  (cytosol)
   Genes: KGLFJDOJ_04224 and KGLFJDOJ_04229

73. xanthine dehydrogenase, EC 1.17.1.4
   water + NAD(1-) + 7H-xanthine => hydron + NADH(2-) + 7H-purine-2,6,8-triol  (cytosol)
   Genes: KGLFJDOJ_01484 and KGLFJDOJ_01485 and KGLFJDOJ_01486

74. dATP amine hydrolysis (spontaneous)
   dATP(4-) + water + hydron => dITP(4-) + ammonium  (cytosol)
   Genes: none (spontaneous)

75. Nucleoside triphosphate pyrophosphorylase (ditp), EC 3.6.1.-, 3.6.1.66
   dITP(4-) + water => 2'-deoxyinosine 5'-phosphate(2-) + hydron + diphosphate(3-)  (cytosol)
   Genes: KGLFJDOJ_01571

76. 5'-nucleotidase (dIMP)
   2'-deoxyinosine 5'-phosphate(2-) + water => 2'-deoxyinosine + hydrogenphosphate  (cytosol)
   Genes: KGLFJDOJ_01360 or KGLFJDOJ_00976 or KGLFJDOJ_02116

77. ATP amine hydrolysis (spontaneous), EC 3.5.4.17, 3.5.4.18
   ATP(4-) + water + hydron => ITP(4-) + ammonium  (cytosol)
   Genes: none (spontaneous)

78. nucleoside-triphosphatase (ITP), EC 3.6.1, 3.6.1.5
   water + ITP(4-) => hydron + IDP(3-) + hydrogenphosphate  (cytosol)
   Genes: KGLFJDOJ_02977 or KGLFJDOJ_03253

79. GTP amine hydrolysis (spontaneous)
   GTP(4-) + water + hydron => ammonium + XTP(4-)  (cytosol)
   Genes: none (spontaneous)

80. nucleoside-triphosphatase (XTP), EC 3.6.1
   water + XTP(4-) => hydron + hydrogenphosphate + XDP(3-)  (cytosol)
   Genes: KGLFJDOJ_03253

81. carbamate deaminase, EC 3.5.1.110, 4.2.1.104
   carbamate + 2 hydron => carbon dioxide + ammonium  (cytosol)
   Genes: none (spontaneous)

82. nucleoside-triphosphatase (dITP)
   dITP(4-) + water => 2'-deoxyinosine 5'-diphosphate(3-) + hydron + hydrogenphosphate  (cytosol)
   Genes: KGLFJDOJ_03253

83. peroxyaminoacrylate reductase
   NADH(2-) + (Z)-3-aminoperacrylic acid => (Z)-3-aminoacrylate + water + NAD(1-)  (cytosol)
   Genes: KGLFJDOJ_04227

84. peroxyureidoacrylate hydrolase, EC 3.5.1.110
   water + ureidoperacrylic acid => carbamate + hydron + (Z)-3-aminoperacrylic acid  (cytosol)
   Genes: KGLFJDOJ_04228

85. nucleoside-triphosphatase (CTP), EC 3.6.1.15, 3.6.1.5
   CTP(4-) + water => CDP(3-) + hydron + hydrogenphosphate  (cytosol)
   Genes: KGLFJDOJ_02977

86. nucleoside-diphosphatase (CDP), EC 3.6.1.5, 3.6.1.6
   CDP(3-) + water => cytidine 5'-monophosphate(2-) + hydron + hydrogenphosphate  (cytosol)
   Genes: KGLFJDOJ_02350

87. nucleoside-triphosphatase (GTP), EC 3.6.1.15, 3.6.1.5, 3.6.5.1
   GTP(4-) + water => GDP(3-) + hydron + hydrogenphosphate  (cytosol)
   Genes: KGLFJDOJ_02977 or KGLFJDOJ_03209 or KGLFJDOJ_01340 or KGLFJDOJ_00843 or KGLFJDOJ_02327 or KGLFJDOJ_02989

88. diguanylate cyclase
   2 GTP(4-) => c-di-GMP(2-) + 2 diphosphate(3-)  (cytosol)
   Genes: KGLFJDOJ_04706 or KGLFJDOJ_00338 or KGLFJDOJ_00115 or KGLFJDOJ_04243 or (KGLFJDOJ_00738 and KGLFJDOJ_03677 and KGLFJDOJ_00541)

89. purine-nucleoside phosphorylase (Xanthosine), EC 2.4.2.-, 2.4.2.1
   hydrogenphosphate + xanthosine <=> alpha-D-ribose 1-phosphate(2-) + 7H-xanthine  (cytosol)
   Genes: KGLFJDOJ_01078

90. xanthine phosphoribosyltransferase, EC 2.4.2.22, 2.4.2.8
   5-O-phosphonato-alpha-D-ribofuranosyl diphosphate(5-) + 7H-xanthine => diphosphate(3-) + 5'-xanthylate(2-)  (cytosol)
   Genes: KGLFJDOJ_03582

91. 5'-nucleotidase (XMP), EC 3.1.3.5
   water + 5'-xanthylate(2-) => hydrogenphosphate + xanthosine  (cytosol)
   Genes: KGLFJDOJ_01360

92. Xanthosine hydrolase, EC 3.2.2.1
   water + xanthosine => D-ribofuranose + 7H-xanthine  (cytosol)
   Genes: KGLFJDOJ_03288

93. Inosine hydrolase, EC 3.2.2.1, 3.2.2.2, 3.2.2.8
   water + inosine => hypoxanthine + D-ribofuranose  (cytosol)
   Genes: KGLFJDOJ_03288

94. Nucleoside triphosphate pyrophosphorylase (dctp), EC 3.6.1.12, 3.6.1.65, 3.6.1.9
   dCTP(4-) + water => 2'-deoxycytosine 5'-monophosphate(2-) + hydron + diphosphate(3-)  (cytosol)
   Genes: KGLFJDOJ_00938 or KGLFJDOJ_01392 or KGLFJDOJ_00302

95. 5'-nucleotidase (dCMP), EC 3.1.3.5, 3.1.3.89
   2'-deoxycytosine 5'-monophosphate(2-) + water => 2'-deoxycytidine + hydrogenphosphate  (cytosol)
   Genes: KGLFJDOJ_01360 or KGLFJDOJ_00976

96. nucleoside-diphosphatase (UDP), EC 3.1.3.2, 3.6.1.5, 3.6.1.6
   water + UDP(3-) => hydron + hydrogenphosphate + uridine 5'-monophosphate(2-)  (cytosol)
   Genes: KGLFJDOJ_02350

97. Nucleoside triphosphate pyrophosphorylase (datp), EC 3.6.1.19, 3.6.1.9
   dATP(4-) + water => 2'-deoxyadenosine 5'-monophosphate(2-) + hydron + diphosphate(3-)  (cytosol)
   Genes: KGLFJDOJ_00405 or KGLFJDOJ_01392

98. 5'-nucleotidase (dAMP), EC 3.1.3.5, 3.1.3.89
   2'-deoxyadenosine 5'-monophosphate(2-) + water => 2'-deoxyadenosine + hydrogenphosphate  (cytosol)
   Genes: KGLFJDOJ_01360 or KGLFJDOJ_00976

99. Nucleoside triphosphate pyrophosphorylase (dgtp), EC 3.6.1.-, 3.6.1.19, 3.6.1.9
   dGTP(4-) + water => 2'-deoxyguanosine 5'-monophosphate(2-) + hydron + diphosphate(3-)  (cytosol)
   Genes: KGLFJDOJ_03359 or KGLFJDOJ_01392

100. 5'-nucleotidase (dGMP), EC 3.1.3.5, 3.1.3.89
   2'-deoxyguanosine 5'-monophosphate(2-) + water => 2'-deoxyguanosine + hydrogenphosphate  (cytosol)
   Genes: KGLFJDOJ_01360 or KGLFJDOJ_00976 or KGLFJDOJ_02116

101. Nucleoside triphosphate tripolyhydrolase, EC 3.1.5.1
   dGTP(4-) + water => 2'-deoxyguanosine + triphosphate(4-)  (cytosol)
   Genes: KGLFJDOJ_03425

102. Nucleoside triphosphate pyrophosphorylase (atp), EC 3.6.1.8, 3.6.1.9
   ATP(4-) + water => adenosine 5'-monophosphate(2-) + hydron + diphosphate(3-)  (cytosol)
   Genes: KGLFJDOJ_01392 or KGLFJDOJ_04138

103. adenylate cyclase, EC 4.6.1.1
   ATP(4-) => 3',5'-cyclic AMP(1-) + diphosphate(3-)  (cytosol)
   Genes: KGLFJDOJ_02557

104. 3',5'-cyclic-nucleotide phosphodiesterase, EC 3.1.4.17, 3.1.4.53
   3',5'-cyclic AMP(1-) + water => adenosine 5'-monophosphate(2-) + hydron  (cytosol)
   Genes: KGLFJDOJ_00069 or KGLFJDOJ_01764

105. Gp4G hydrolase
   P(1),P(4)-bis(5'-guanosyl) tetraphosphate(4-) + water => 2 GDP(3-) + 2 hydron  (cytosol)
   Genes: KGLFJDOJ_03310

106. nucleoside-triphosphatase (GTP) (periplasm), EC 3.6.1.15, 3.6.1.5, 3.6.5.1
   GTP(4-) + water => GDP(3-) + hydron + hydrogenphosphate  (periplasm)
   Genes: KGLFJDOJ_04207

107. 5'-nucleotidase (dGMP), EC 3.1.3.5, 3.1.3.89
   2'-deoxyguanosine 5'-monophosphate(2-) + water => 2'-deoxyguanosine + hydrogenphosphate  (periplasm)
   Genes: KGLFJDOJ_02861 or KGLFJDOJ_03770

108. 2',3'-cyclic-nucleotide phosphodiesterase (UMP) (periplasm), EC 3.1.4.16
   2',3'-cyclic UMP(1-) + water => 3'-UMP(2-) + hydron  (periplasm)
   Genes: KGLFJDOJ_03037

109. 3'-nucleotidase (UMP) (periplasm), EC 3.1.3.6
   3'-UMP(2-) + water => hydrogenphosphate + uridine  (periplasm)
   Genes: KGLFJDOJ_03037 or KGLFJDOJ_03675

110. 2',3'-cyclic-nucleotide phosphodiesterase (CMP) (periplasm), EC 3.1.4.16
   2',3'-cyclic CMP(1-) + water => 3'-CMP(2-) + hydron  (periplasm)
   Genes: KGLFJDOJ_03037

111. 3'-nucleotidase (CMP) (periplasm), EC 3.1.3.6
   3'-CMP(2-) + water => cytidine + hydrogenphosphate  (periplasm)
   Genes: KGLFJDOJ_03037 or KGLFJDOJ_03675 or KGLFJDOJ_03675

112. 2',3'-cyclic-nucleotide phosphodiesterase (GMP) (periplasm), EC 3.1.4.16
   2',3'-cyclic GMP(1-) + water => guanosine 3'-monophosphate(2-) + hydron  (periplasm)
   Genes: KGLFJDOJ_03037

113. 3'-nucleotidase (GMP) (periplasm), EC 3.1.3.6
   guanosine 3'-monophosphate(2-) + water => guanosine + hydrogenphosphate  (periplasm)
   Genes: KGLFJDOJ_03037 or KGLFJDOJ_03675

114. 5'-nucleotidase (XMP), EC 3.1.3.5
   water + 5'-xanthylate(2-) => hydrogenphosphate + xanthosine  (periplasm)
   Genes: KGLFJDOJ_02861 or KGLFJDOJ_03770

115. 5'-nucleotidase (dUMP), EC 3.1.3.5, 3.1.3.89
   dUMP(2-) + water => 2'-deoxyuridine + hydrogenphosphate  (periplasm)
   Genes: KGLFJDOJ_03770 or KGLFJDOJ_02861

116. 5'-nucleotidase (UMP), EC 3.1.3.5
   water + uridine 5'-monophosphate(2-) => hydrogenphosphate + uridine  (periplasm)
   Genes: KGLFJDOJ_02861 or KGLFJDOJ_03770 or KGLFJDOJ_03675

117. 5'-nucleotidase (dCMP), EC 3.1.3.5, 3.1.3.89
   2'-deoxycytosine 5'-monophosphate(2-) + water => 2'-deoxycytidine + hydrogenphosphate  (periplasm)
   Genes: KGLFJDOJ_03770 or KGLFJDOJ_02861

118. 5'-nucleotidase (CMP), EC 3.1.3.5, 3.1.3.91
   cytidine 5'-monophosphate(2-) + water => cytidine + hydrogenphosphate  (periplasm)
   Genes: KGLFJDOJ_03770 or KGLFJDOJ_02861 or KGLFJDOJ_03675

119. 5'-nucleotidase (dTMP), EC 3.1.3.35, 3.1.3.5, 3.1.3.89
   dTMP(2-) + water => hydrogenphosphate + thymidine  (periplasm)
   Genes: KGLFJDOJ_02861 or KGLFJDOJ_03770

120. 5'-nucleotidase (dAMP), EC 3.1.3.5, 3.1.3.89
   2'-deoxyadenosine 5'-monophosphate(2-) + water => 2'-deoxyadenosine + hydrogenphosphate  (periplasm)
   Genes: KGLFJDOJ_03770 or KGLFJDOJ_02861

121. 5'-nucleotidase (AMP), EC 3.1.3.5
   adenosine 5'-monophosphate(2-) + water => adenosine + hydrogenphosphate  (periplasm)
   Genes: KGLFJDOJ_03770 or KGLFJDOJ_02861 or KGLFJDOJ_03675

122. 5'-nucleotidase (GMP), EC 3.1.3.5
   guanosine 5'-monophosphate(2-) + water => guanosine + hydrogenphosphate  (periplasm)
   Genes: KGLFJDOJ_03770 or KGLFJDOJ_02861 or KGLFJDOJ_03675

123. 5'-nucleotidase (dIMP) (periplasm)
   2'-deoxyinosine 5'-phosphate(2-) + water => 2'-deoxyinosine + hydrogenphosphate  (periplasm)
   Genes: KGLFJDOJ_03770 or KGLFJDOJ_02861

124. 2',3'-cyclic-nucleotide phosphodiesterase (AMP) (periplasm), EC 3.1.4.16
   2',3'-cyclic AMP(1-) + water => 3'-AMP(2-) + hydron  (periplasm)
   Genes: KGLFJDOJ_03037

125. 3'-nucleotidase (AMP) (periplasm), EC 3.1.3.6
   3'-AMP(2-) + water => adenosine + hydrogenphosphate  (periplasm)
   Genes: KGLFJDOJ_03037 or KGLFJDOJ_03675

126. 5'-nucleotidase (IMP), EC 3.1.3.5, 3.1.3.99
   water + IMP(2-) => inosine + hydrogenphosphate  (periplasm)
   Genes: KGLFJDOJ_03770 or KGLFJDOJ_02861

127. 3',5'-cyclic-nucleotide phosphodiesterase, EC 3.1.4.17, 3.1.4.35
   3',5'-cyclic GMP(1-) + water => guanosine 5'-monophosphate(2-) + hydron  (cytosol)
   Genes: KGLFJDOJ_00069

128. linear diguanylate phosphodiesterase
   pGpG(3-) + water => 2 guanosine 5'-monophosphate(2-) + hydron  (cytosol)
   Genes: KGLFJDOJ_04653

Genes: KGLFJDOJ_03582, KGLFJDOJ_03389, KGLFJDOJ_03764, KGLFJDOJ_01172, KGLFJDOJ_02600, KGLFJDOJ_04458, KGLFJDOJ_02350, KGLFJDOJ_03241, KGLFJDOJ_03359, KGLFJDOJ_01392, KGLFJDOJ_00737, KGLFJDOJ_03425, KGLFJDOJ_03243, KGLFJDOJ_01078, KGLFJDOJ_01462, KGLFJDOJ_04604, KGLFJDOJ_03767, KGLFJDOJ_01360, KGLFJDOJ_03232, KGLFJDOJ_03915, KGLFJDOJ_00976, KGLFJDOJ_04143, KGLFJDOJ_03434, KGLFJDOJ_01148, KGLFJDOJ_02116, KGLFJDOJ_03759, KGLFJDOJ_00166, KGLFJDOJ_02426, KGLFJDOJ_02381, KGLFJDOJ_04422, KGLFJDOJ_00603, KGLFJDOJ_00938, KGLFJDOJ_00302, KGLFJDOJ_04138, KGLFJDOJ_01962, KGLFJDOJ_00813, KGLFJDOJ_00736, KGLFJDOJ_03648, KGLFJDOJ_03890, KGLFJDOJ_03310, KGLFJDOJ_02557, KGLFJDOJ_02977, KGLFJDOJ_03209, KGLFJDOJ_01340, KGLFJDOJ_00843, KGLFJDOJ_02327, KGLFJDOJ_02989, KGLFJDOJ_04207, KGLFJDOJ_02861, KGLFJDOJ_03770, KGLFJDOJ_03037, KGLFJDOJ_03675, KGLFJDOJ_01571, KGLFJDOJ_03288, KGLFJDOJ_00405, KGLFJDOJ_01484, KGLFJDOJ_01485, KGLFJDOJ_01486, KGLFJDOJ_02373, KGLFJDOJ_00069, KGLFJDOJ_01764, KGLFJDOJ_03253, KGLFJDOJ_00817, KGLFJDOJ_00816, KGLFJDOJ_04706, KGLFJDOJ_00338, KGLFJDOJ_00115, KGLFJDOJ_04243, KGLFJDOJ_00738, KGLFJDOJ_03677, KGLFJDOJ_00541, KGLFJDOJ_04226, KGLFJDOJ_04653, KGLFJDOJ_04225, KGLFJDOJ_00117, KGLFJDOJ_00394, KGLFJDOJ_04228, KGLFJDOJ_02945, KGLFJDOJ_04227, KGLFJDOJ_04224, KGLFJDOJ_04229

Subsystem: Nucleotide Salvage Pathway